Unassigned in Escherichia coli 5905
Subsystem of AGORA2 Escherichia coli 5905, a genome-scale metabolic model of Escherichia coli 5905, version 2.01. It holds 5 reactions and 9 genes.

1. Propanoate:CoA ligase (AMP-forming) irreversible (r0318i)
   ATP + H+ + Propionate => Propinol adenylate + Diphosphate  (cytosol)
   Genes: WP_000078195.1 or BE22_RS00685

2. Propinol Adenylate:Coa Ligase (AMP-Forming) Ec:6.2.1.17 Ec:6.2.1.1 (r0220)
   Propinol adenylate + CoA <=> AMP + H+ + Propanoyl-CoA  (cytosol)
   Genes: BE22_RS00685 or WP_000078195.1

3. ATP:(R)-Glycerate 3-Phosphotransferase Ec:2.7.1.31 (r0339)
   ATP + D-glycerate => 3-Phospho-D-glycerate + ADP + H+  (cytosol)
   Genes: (WP_000706350.1 or WP_001301934.1 or BE22_RS21365) or (BE22_RS09055 or WP_000977230.1 or BE22_RS13615)

4. Isocitrate:NADP+ Oxidoreductase (Decarboxylating) Ec:1.1.1.42 (r0422)
   Isocitrate + NADP+ <=> oxalatosuccinate(3-) + H+ + NADPH  (cytosol)
   Genes: BE22_RS17055

5. Oxalosuccinate:NADP+ Oxidoreductase (Decarboxylating) Ec:1.1.1.42 (r0082)
   oxalatosuccinate(3-) + H+ => 2-Oxoglutarate + CO2  (cytosol)
   Genes: BE22_RS17055

Genes: BE22_RS17055, BE22_RS00685, WP_000078195.1, WP_000706350.1, WP_001301934.1, BE22_RS21365, BE22_RS09055, WP_000977230.1, BE22_RS13615